Pentose and glucuronate interconversions in Olsenella uli (strain ATCC 49627 / DSM 7084 / CIP 109912 / JCM 12494 / VPI D76D-27C)
Subsystem of Path2Models BMID000000140596, a genome-scale metabolic model of Olsenella uli (strain ATCC 49627 / DSM 7084 / CIP 109912 / JCM 12494 / VPI D76D-27C). It holds 4 reactions and 5 genes.
The model assigns no subsystems; reactions are grouped by the KEGG pathway of their KEGG reaction, so a group may be only a fragment of its pathway. Arrows are two-way because the pipeline did not curate directions.

1. D-Ribulose-5-phosphate 3-epimerase (MNXR4653_i), EC 5.1.3.1
   D-xylulose 5-phosphate(2-) <=> D-ribulose 5-phosphate(2-)  (intracellular)
   Genes: rpe [Olsu_0921] or MetaCyc_GHMD_945_MONOMER

2. L-ribulose-5-phosphate 4-epimerase (MNXR4588_i), EC 5.1.3.4
   D-xylulose 5-phosphate(2-) <=> L-ribulose 5-phosphate(2-)  (intracellular)
   Genes: OLSU_RS00580 [Olsu_0111]

3. ATP:D-xylulose 5-phosphotransferase (MNXR35620_i), EC 2.7.1.17
   H(+) + D-xylulose 5-phosphate(2-) + ADP <=> ATP + D-Xylulose  (intracellular)
   Genes: OLSU_RS06995 [Olsu_1399]

4. UTP:alpha-D-glucose-1-phosphate uridylyltransferase (MNXR37123_i), EC 2.7.7.9
   H(+) + diphosphate(3-) + UDP-D-glucose(2-) <=> H(+) + UTP (3-) + alpha-D-glucose 1-phosphate(2-)  (intracellular)
   Genes: OLSU_RS00730 [Olsu_0142]

Genes: rpe, MetaCyc_GHMD_945_MONOMER, OLSU_RS00580, OLSU_RS06995, OLSU_RS00730